One subsystem of AGORA2 Bacillus cereus F837, a genome-scale metabolic model of Bacillus cereus F837, version 2.01: 9 reactions and 15 genes.

reaction | equation | compartment | EC | gene rule | PMID
Alanyl Aminopeptidase (Cys-Gly) | L-cysteinylglycine + H2O -> L-cysteine + Glycine | cytosol | 3.4.11.1, 3.4.11.2, 3.4.11.23, 3.4.13.-, 3.4.13.18 | (BCF_RS26455 or WP_000628422.1 or BCF_RS00780 or BCF_RS07810) or BCF_RS24300 or (BCF_RS18850 or BCF_RS20510) or BCF_RS12310 | -
Gamma-Glutamylcysteine Synthetase | ATP + L-cysteine + L-glutamate -> ADP + gamma-L-Glutamyl-L-cysteine + H+ + phosphate | cytosol | 6.3.2.2 | - | -
Glutathione Synthetase | ATP + gamma-L-Glutamyl-L-cysteine + Glycine -> ADP + Reduced glutathione + H+ + phosphate | cytosol | 6.3.2.3 | - | -
glutathione:NADP+ oxidoreductase (CoA-acylating) | CoA + Reduced glutathione + NADP+ <-> CoA-glutathione + NADPH | cytosol | - | BCF_RS04035 or WP_000087592.1 | -
Glutathione: 15-HPETE oxidoreductase | 15(S)-HPETE(1-) + 2 Reduced glutathione <-> Oxidized glutathione + H2O + (15S)-15-Hydroxy-5,8,11-cis-13-trans-eicosatetraenoate | cytosol | - | WP_000219438.1 | -
Glutathione Peroxidase | 2 Reduced glutathione + Hydrogen peroxide -> Oxidized glutathione + 2 H2O | cytosol | 1.11.1.9 | WP_000219438.1 or WP_000219438.1 | -
5-Oxoproline Amidohydrolase (ATP-Hydrolysing) (Ir) | 5-oxoprolinate + ATP + 2 H2O -> ADP + L-glutamate + H+ + phosphate | cytosol | 3.5.2.9 | WP_001209826.1 or BCF_RS26520 | -
Gamma-glutamyltransferase | L-cysteinylglycine + L-glutamate -> Reduced glutathione + H2O | cytosol | 2.3.2.2 | - | -
trypanothione:hydroperoxide oxidoreductase | N1,N8-Bis(glutathionyl)spermidine + Hydroperoxide <-> H2O + ROH + Trypanothione disulfide | cytosol | - | WP_000259037.1 or WP_000924422.1 | -

Subsystem: Glutathione metabolism